# Cardiolipin Biosynthesis CL(16:1(9Z)/18:2(9Z,12Z)/18:2(9Z,12Z)/20:4(5Z,8Z,11Z,14Z)) (SMP0098927, PW099950)

Organism: Drosophila melanogaster
Category: Metabolite Pathway / Metabolic

## Summary
Cardiolipin (CL) is an important component of the inner mitochondrial membrane where it constitutes about 20% of the total lipid composition. It is essential for the optimal function of numerous enzymes that are involved in mitochondrial energy metabolism (Wikipedia). Cardiolipin biosynthesis occurs mainly in the mitochondria, but there also exists an alternative synthesis route for CDP-diacylglycerol that takes place in the endoplasmic reticulum. This second route may supplement this pathway. All membrane-localized enzymes are coloured dark green in the image. First, dihydroxyacetone phosphate (or glycerone phosphate) from glycolysis is used by the cytosolic enzyme glycerol-3-phosphate dehydrogenase [NAD(+)] to synthesize sn-glycerol 3-phosphate. Second, the mitochondrial outer membrane enzyme glycerol-3-phosphate acyltransferase esterifies an acyl-group to the sn-1 position of sn-glycerol 3-phosphate to form 1-acyl-sn-glycerol 3-phosphate (lysophosphatidic acid or LPA). Third, the enzyme 1-acyl-sn-glycerol-3-phosphate acyltransferase converts LPA into phosphatidic acid (PA or 1,2-diacyl-sn-glycerol 3-phosphate) by esterifying an acyl-group to the sn-2 position of the glycerol backbone. PA is then transferred to the inner mitochondrial membrane to continue cardiolipin synthesis. Fourth, magnesium-dependent phosphatidate cytidylyltransferase catalyzes the conversion of PA into CDP-diacylglycerol. Fifth, CDP-diacylglycerol--glycerol-3-phosphate 3-phosphatidyltransferase synthesizes phosphatidylglycerophosphate (PGP). Sixth, phosphatidylglycerophosphatase and protein-tyrosine phosphatase dephosphorylates PGP to form phosphatidylglycerol (PG). Last, cardiolipin synthase catalyzes the synthesis of cardiolipin by transferring a phosphatidyl group from a second CDP-diacylglycerol to PG. It requires a divalent metal cation cofactor.

## Proteins
Phosphatidate cytidylyltransferase (CdsA-RA, B6IDT4); BcDNA.GH07066 (mino, Q9Y137); 1-acyl-sn-glycerol-3-phosphate acyltransferase (Agpat1, Q9VYJ4); Glycerol-3-phosphate dehydrogenase [NAD(+)], cytoplasmic (Gpdh, Q9VML0); CDP-diacylglycerol--glycerol-3-phosphate 3-phosphatidyltransferase (PL D, Q9VE36); Phosphatidylglycerophosphatase and protein-tyrosine phosphatase 1 (PTPMT1, Q9VCI6); Probable cardiolipin synthase (CMP-forming) (CLS, Q9VBN4)

## Metabolites
CDP-DG(16:1(9Z)/18:2(9Z,12Z)); CDP-DG(18:2(9Z,12Z)/20:4(5Z,8Z,11Z,14Z)); CL(16:1(9Z)/18:2(9Z,12Z)/18:2(9Z,12Z)/20:4(5Z,8Z,11Z,14Z)); Coenzyme A; Cytidine monophosphate; Cytidine triphosphate; Dihydroxyacetone phosphate; Glycerol 3-phosphate; Hydrogen Ion; LPA(16:1(9Z)/0:0); Linoleoyl-CoA; NAD; NADH; PA(16:1(9Z)/18:2(9Z,12Z)); PG(16:1(9Z)/18:2(9Z,12Z)); PGP(16:1(9Z)/18:2(9Z,12Z)); Palmitoleyl-CoA; Phosphate; Pyrophosphate; Water

## Reactions
1. NADH + Dihydroxyacetone phosphate + Hydrogen Ion => NAD + Glycerol 3-phosphate; catalysed by Glycerol-3-phosphate dehydrogenase [NAD(+)], cytoplasmic (Gpdh)
2. Palmitoleyl-CoA + Glycerol 3-phosphate => Coenzyme A + LPA(16:1(9Z)/0:0); catalysed by BcDNA.GH07066 (mino)
3. Linoleoyl-CoA + LPA(16:1(9Z)/0:0) => Coenzyme A + PA(16:1(9Z)/18:2(9Z,12Z)); catalysed by 1-acyl-sn-glycerol-3-phosphate acyltransferase (Agpat1)
4. Transport: PA(16:1(9Z)/18:2(9Z,12Z)) [Mitochondrial Outer Membrane] => PA(16:1(9Z)/18:2(9Z,12Z)) [Mitochondrial Inner Membrane]
5. PA(16:1(9Z)/18:2(9Z,12Z)) + Cytidine triphosphate => Pyrophosphate + CDP-DG(16:1(9Z)/18:2(9Z,12Z)); catalysed by Phosphatidate cytidylyltransferase (CdsA-RA); EC 2.7.7.41
6. CDP-DG(16:1(9Z)/18:2(9Z,12Z)) + Glycerol 3-phosphate => Cytidine monophosphate + PGP(16:1(9Z)/18:2(9Z,12Z)); catalysed by CDP-diacylglycerol--glycerol-3-phosphate 3-phosphatidyltransferase (PL D); EC 2.7.8.5
7. Water + PGP(16:1(9Z)/18:2(9Z,12Z)) => PG(16:1(9Z)/18:2(9Z,12Z)) + Phosphate; catalysed by Phosphatidylglycerophosphatase and protein-tyrosine phosphatase 1 (PTPMT1)
8. CDP-DG(18:2(9Z,12Z)/20:4(5Z,8Z,11Z,14Z)) + PG(16:1(9Z)/18:2(9Z,12Z)) => Cytidine monophosphate + CL(16:1(9Z)/18:2(9Z,12Z)/18:2(9Z,12Z)/20:4(5Z,8Z,11Z,14Z)); catalysed by Probable cardiolipin synthase (CMP-forming) (CLS)

## Linked pathways
Glycolysis via Dihydroxyacetone phosphate

## References
PMID 21676256, PMID 22409430, PMID 21985965, PMID 10731132, PMID 12537568, PMID 12537572